Beta oxidation of unsaturated fatty acids (n-9) (mitochondrial) in Homo sapiens
Subsystem of blankName (saracardoso/Metabolic_Models), a genome-scale metabolic model of Homo sapiens. It holds 21 reactions and 14 genes.

reaction | equation | compartment | EC | gene rule | PMID
MAR03218 | (13Z)-docosenoyl-CoA + FAD -> FADH2 + trans,cis-2,13-docosadienoyl-CoA | mitochondria | 1.3.8.7, 1.3.8.8, 1.3.8.9, 1.3.99.- | ACADVL or ACADL or ACADM or ACAD9 | -
MAR03219 | H2O + trans,cis-2,13-docosadienoyl-CoA -> 3(S)-hydroxy-13-cis-docosenoyl-CoA | mitochondria | 4.2.1.17 | HADHA and EHHADH and ECHS1 | -
MAR03220 | 3(S)-hydroxy-13-cis-docosenoyl-CoA + NAD+ -> 3-oxo-13cis-docosenoyl-CoA + H+ + NADH | mitochondria | 1.1.1.35, 1.1.1.211 | HSD17B10 and HADHA and HADH | -
MAR03221 | 3-oxo-13cis-docosenoyl-CoA + CoA -> (11Z)-eicosenoyl-CoA + acetyl-CoA | mitochondria | 2.3.1.16, 1.1.1.211 | HADHA and HADHB and ACAA2 | -
MAR03222 | (11Z)-eicosenoyl-CoA + FAD -> FADH2 + trans,cis-2,11-eicosadienoyl-CoA | mitochondria | 1.3.8.7, 1.3.8.8, 1.3.8.9, 1.3.99.- | ACADVL or ACADL or ACADM or ACAD9 | -
MAR03223 | H2O + trans,cis-2,11-eicosadienoyl-CoA -> 3(S)-hydroxy-11-cis-eicosenoyl-CoA | mitochondria | 4.2.1.17 | HADHA and EHHADH and ECHS1 | -
MAR03224 | 3(S)-hydroxy-11-cis-eicosenoyl-CoA + NAD+ -> 3-oxo-11-cis-eicosenoyl-CoA + H+ + NADH | mitochondria | 1.1.1.35, 1.1.1.211 | HSD17B10 and HADHA and HADH | -
MAR03225 | 3-oxo-11-cis-eicosenoyl-CoA + CoA -> acetyl-CoA + oleoyl-CoA | mitochondria | 2.3.1.16, 1.1.1.211 | HADHA and HADHB and ACAA2 | -
MAR03226 | FAD + oleoyl-CoA -> FADH2 + trans,cis-octadeca-2,9-dienoyl-CoA | mitochondria | 1.3.8.7, 1.3.8.8, 1.3.8.9, 1.3.99.- | ACADVL or ACADL or ACADM or ACAD9 | -
MAR03227 | H2O + trans,cis-octadeca-2,9-dienoyl-CoA -> (S)-3-hydroxyoleyleoyl-CoA | mitochondria | 4.2.1.17 | HADHA and EHHADH and ECHS1 | -
MAR03228 | (S)-3-hydroxyoleyleoyl-CoA + NAD+ -> 3-oxooleoyl-CoA + H+ + NADH | mitochondria | 1.1.1.35, 1.1.1.211 | HSD17B10 and HADHA and HADH | -
MAR03229 | 3-oxooleoyl-CoA + CoA -> 7-hexadecenoyl-CoA + acetyl-CoA | mitochondria | 2.3.1.16, 1.1.1.211 | HADHA and HADHB and ACAA2 | -
MAR03230 | 7-hexadecenoyl-CoA + FAD -> FADH2 + trans,cis-hexadeca-2,7-dienoyl-CoA | mitochondria | 1.3.8.7, 1.3.8.8, 1.3.8.9, 1.3.99.- | ACADVL or ACADL or ACADM or ACAD9 | 1047780, 8973539, 11135616
MAR03231 | H2O + trans,cis-hexadeca-2,7-dienoyl-CoA -> (S)-3-hydroxy-7-hexadecenoyl-CoA | mitochondria | 4.2.1.17 | HADHA and EHHADH and ECHS1 | 9920399, 10407780, 9568246, 7923814
MAR03232 | (S)-3-hydroxy-7-hexadecenoyl-CoA + NAD+ -> 3-oxo-7-hexadecenoyl-CoA + H+ + NADH | mitochondria | 1.1.1.35, 1.1.1.211 | HSD17B10 and HADHA and HADH | 7923814, 8319713, 11427448, 9920399
MAR03233 | 3-oxo-7-hexadecenoyl-CoA + CoA -> 5-tetradecenoyl-CoA + acetyl-CoA | mitochondria | 2.3.1.16, 1.1.1.211 | HADHA and HADHB and ACAA2 | 7923814, 9920399, 9568246
MAR03234 | 5-tetradecenoyl-CoA + FAD -> FADH2 + trans,cis-myristo-2,5-dienoyl-CoA | mitochondria | 1.3.8.7, 1.3.8.8, 1.3.8.9, 1.3.99.- | ACADVL or ACADL or ACADM or ACAD9 | 1047780, 8973539, 11135616
MAR03235 | H2O + trans,cis-myristo-2,5-dienoyl-CoA -> cis-(3S)-hydroxytetradec-5-enoyl-CoA | mitochondria | 4.2.1.17 | HADHA and EHHADH and ECHS1 | 9568246, 7923814, 9920399, 10407780
MAR03236 | cis-(3S)-hydroxytetradec-5-enoyl-CoA + NAD+ -> 3-oxomyrist-5-enoyl-CoA + H+ + NADH | mitochondria | 1.1.1.35, 1.1.1.211 | HSD17B10 and HADHA and HADH | 8319713, 11427448, 9920399, 7923814
MAR03237 | 3-oxomyrist-5-enoyl-CoA + CoA -> (3Z)-dodecenoyl-CoA + acetyl-CoA | mitochondria | 2.3.1.16, 1.1.1.211 | HADHA and HADHB and ACAA2 | 9920399, 9568246, 7923814
MAR03239 | (2E)-dodecenoyl-CoA <-> (3Z)-dodecenoyl-CoA | mitochondria | 5.3.3.8, 5.3.3.- | ECH1 or ECI1 or ECI2 | 8486162

Genes: ACADVL, ACADL, ACADM, ACAD9, HADHA, EHHADH, ECHS1, HSD17B10, HADH, HADHB, ACAA2, ECH1, ECI1, ECI2